Pathway: Biosynthesis of amino acids - Phascolarctobacterium faecium
KEGG pathway pfac01230
Organism: Phascolarctobacterium faecium (Prokaryotes > Bacteria > other Bacillota > Phascolarctobacterium)
Derived from the reference map by orthology, which does not show that the pathway is active here.
Class: Pathway map

This map presents a modular architecture of the biosynthesis pathways of twenty amino acids, which may be viewed as consisting of the core part and its extensions. The core part is the KEGG module for conversion of three-carbon compounds from glyceraldehyde-3P to pyruvate, together with the pathways around serine and glycine. This KEGG module is the most conserved one in the KEGG MODULE database and is found in almost all the completely sequenced genomes. The extensions are the pathways containing the reaction modules RM001, RM033, RM032, and RM002 for biosynthesis of branched-chain amino acids (left) and basic amino acids (bottom), and the pathways for biosynthesis of histidine and aromatic amino acids (top right). It is interesting to note that the so-called essential amino acids that cannot be synthesized in human and other organisms generally appear in these extensions. Furthermore, the bottom extension of basic amino acids appears to be most divergent containing multiple pathways for lysine biosynthesis and multiple gene sets for arginine biosynthesis.

Lysine biosynthesis, DAP aminotransferase pathway, aspartate => lysine (module M00527, complete in this genome)
Step 1: L-Aspartate => 4-Phospho-L-aspartate. ATP + L-Aspartate <=> ADP + 4-Phospho-L-aspartate (R00480, EC 2.7.2.4). Catalysed by aspartate kinase: lysC_1 (PFJ30894_01692), lysC_2 (PFJ30894_01840).
Step 2: 4-Phospho-L-aspartate => L-Aspartate 4-semialdehyde. L-Aspartate 4-semialdehyde + Orthophosphate + NADP+ <=> 4-Phospho-L-aspartate + NADPH + H+ (R02291, EC 1.2.1.11). Catalysed by aspartate-semialdehyde dehydrogenase: asd (PFJ30894_01693).
Step 3: L-Aspartate 4-semialdehyde => (2S,4S)-4-Hydroxy-2,3,4,5-tetrahydrodipicolinate. L-Aspartate 4-semialdehyde + Pyruvate <=> (2S,4S)-4-Hydroxy-2,3,4,5-tetrahydrodipicolinate + H2O (R10147, EC 4.3.3.7). Catalysed by 4-hydroxy-tetrahydrodipicolinate synthase: dapA (PFJ30894_01691).
Step 4: (2S,4S)-4-Hydroxy-2,3,4,5-tetrahydrodipicolinate => 2,3,4,5-Tetrahydrodipicolinate. 2,3,4,5-Tetrahydrodipicolinate + NAD+ + H2O <=> (2S,4S)-4-Hydroxy-2,3,4,5-tetrahydrodipicolinate + NADH + H+ (R04198, EC 1.17.1.8). Catalysed by 4-hydroxy-tetrahydrodipicolinate reductase: dapB (PFJ30894_01694). Alternatively: 2,3,4,5-Tetrahydrodipicolinate + NADP+ + H2O <=> (2S,4S)-4-Hydroxy-2,3,4,5-tetrahydrodipicolinate + NADPH + H+ (R04199, EC 1.17.1.8). Catalysed by 4-hydroxy-tetrahydrodipicolinate reductase: dapB.
Step 5: 2,3,4,5-Tetrahydrodipicolinate => LL-2,6-Diaminoheptanedioate. LL-2,6-Diaminoheptanedioate + 2-Oxoglutarate <=> 2,3,4,5-Tetrahydrodipicolinate + L-Glutamate + H2O (R07613, EC 2.6.1.83). Catalysed by LL-diaminopimelate aminotransferase: dapL (PFJ30894_02357).
Step 6: LL-2,6-Diaminoheptanedioate <=> meso-2,6-Diaminoheptanedioate (R02735, EC 5.1.1.7). Catalysed by diaminopimelate epimerase: dapF (PFJ30894_02358).
Step 7: meso-2,6-Diaminoheptanedioate => L-Lysine. meso-2,6-Diaminoheptanedioate <=> L-Lysine + CO2 (R00451, EC 4.1.1.20). Catalysed by diaminopimelate decarboxylase: lysA (PFJ30894_00551).

Histidine biosynthesis, PRPP => histidine (module M00026, complete in this genome)
Step 1: 5-Phospho-alpha-D-ribose 1-diphosphate => 1-(5-Phospho-D-ribosyl)-ATP. 1-(5-Phospho-D-ribosyl)-ATP + Diphosphate <=> ATP + 5-Phospho-alpha-D-ribose 1-diphosphate (R01071, EC 2.4.2.17). Catalysed by ATP phosphoribosyltransferase: hisG (PFJ30894_00664); ATP phosphoribosyltransferase regulatory subunit: hisZ (PFJ30894_00663).
Step 2: 1-(5-Phospho-D-ribosyl)-ATP => Phosphoribosyl-AMP. 1-(5-Phospho-D-ribosyl)-ATP + H2O <=> Phosphoribosyl-AMP + Diphosphate (R04035, EC 3.6.1.31). Catalysed by phosphoribosyl-AMP cyclohydrolase / phosphoribosyl-ATP pyrophosphohydrolase: hisE (PFJ30894_00671).
Step 3: Phosphoribosyl-AMP => 5-(5-Phospho-D-ribosylaminoformimino)-1-(5-phosphoribosyl)-imidazole-4-carboxamide. Phosphoribosyl-AMP + H2O <=> 5-(5-Phospho-D-ribosylaminoformimino)-1-(5-phosphoribosyl)-imidazole-4-carboxamide (R04037, EC 3.5.4.19). Catalysed by phosphoribosyl-AMP cyclohydrolase / phosphoribosyl-ATP pyrophosphohydrolase: hisE.
Step 4: 5-(5-Phospho-D-ribosylaminoformimino)-1-(5-phosphoribosyl)-imidazole-4-carboxamide <=> N-(5'-Phospho-D-1'-ribulosylformimino)-5-amino-1-(5''-phospho-D-ribosyl)-4-imidazolecarboxamide (R04640, EC 5.3.1.16). Catalysed by phosphoribosylformimino-5-aminoimidazole carboxamide ribotide isomerase: hisA (PFJ30894_00669).
Step 5: N-(5'-Phospho-D-1'-ribulosylformimino)-5-amino-1-(5''-phospho-D-ribosyl)-4-imidazolecarboxamide => D-erythro-1-(Imidazol-4-yl)glycerol 3-phosphate. N-(5'-Phospho-D-1'-ribulosylformimino)-5-amino-1-(5''-phospho-D-ribosyl)-4-imidazolecarboxamide + L-Glutamine <=> D-erythro-1-(Imidazol-4-yl)glycerol 3-phosphate + 1-(5'-Phosphoribosyl)-5-amino-4-imidazolecarboxamide + L-Glutamate (R04558, EC 4.3.2.10). Catalysed by imidazole glycerol-phosphate synthase subunit HisF: hisF (PFJ30894_00670); imidazole glycerol-phosphate synthase subunit HisH: hisH1 (PFJ30894_00668).
Step 6: D-erythro-1-(Imidazol-4-yl)glycerol 3-phosphate => 3-(Imidazol-4-yl)-2-oxopropyl phosphate. D-erythro-1-(Imidazol-4-yl)glycerol 3-phosphate <=> 3-(Imidazol-4-yl)-2-oxopropyl phosphate + H2O (R03457, EC 4.2.1.19). Catalysed by imidazoleglycerol-phosphate dehydratase: hisB (PFJ30894_00667).
Step 7: 3-(Imidazol-4-yl)-2-oxopropyl phosphate => L-Histidinol phosphate. L-Histidinol phosphate + 2-Oxoglutarate <=> 3-(Imidazol-4-yl)-2-oxopropyl phosphate + L-Glutamate (R03243, EC 2.6.1.9). Catalysed by histidinol-phosphate aminotransferase: hisC2 (PFJ30894_00666).
Step 8: L-Histidinol phosphate => L-Histidinol. L-Histidinol phosphate + H2O <=> L-Histidinol + Orthophosphate (R03013, EC 3.1.3.15). Catalysed by histidinol-phosphatase (PHP family): hisK (PFJ30894_00478).
Step 9: L-Histidinol => L-Histidinal. L-Histidinol + NAD+ <=> L-Histidinal + NADH + H+ (R03012, EC 1.1.1.23). Catalysed by histidinol dehydrogenase: hisD (PFJ30894_00665).
Step 10: L-Histidinal => L-Histidine. L-Histidinal + H2O + NAD+ <=> L-Histidine + NADH + H+ (R01163, EC 1.1.1.23). Catalysed by histidinol dehydrogenase: hisD.

Tryptophan biosynthesis, chorismate => tryptophan (module M00023, complete in this genome)
Step 1: Chorismate => Anthranilate. Chorismate + Ammonia <=> Anthranilate + Pyruvate + H2O (R00985, EC 4.1.3.27). Catalysed by anthranilate synthase component I: trpE (PFJ30894_02031); anthranilate synthase component II: pabA (PFJ30894_02030). Alternatively: Chorismate + L-Glutamine <=> Anthranilate + Pyruvate + L-Glutamate (R00986, EC 4.1.3.27). Catalysed by anthranilate synthase component I: trpE; anthranilate synthase component II: pabA.
Step 2: Anthranilate => N-(5-Phospho-D-ribosyl)anthranilate. N-(5-Phospho-D-ribosyl)anthranilate + Diphosphate <=> Anthranilate + 5-Phospho-alpha-D-ribose 1-diphosphate (R01073, EC 2.4.2.18). Catalysed by anthranilate phosphoribosyltransferase: trpD (PFJ30894_02029).
Step 3: N-(5-Phospho-D-ribosyl)anthranilate <=> 1-(2-Carboxyphenylamino)-1-deoxy-D-ribulose 5-phosphate (R03509, EC 5.3.1.24). Catalysed by phosphoribosylanthranilate isomerase: trpF (PFJ30894_02027).
Step 4: 1-(2-Carboxyphenylamino)-1-deoxy-D-ribulose 5-phosphate => Indoleglycerol phosphate. 1-(2-Carboxyphenylamino)-1-deoxy-D-ribulose 5-phosphate <=> Indoleglycerol phosphate + CO2 + H2O (R03508, EC 4.1.1.48). Catalysed by indole-3-glycerol phosphate synthase: trpC (PFJ30894_02028).
Step 5: Indoleglycerol phosphate => L-Tryptophan. L-Serine + Indoleglycerol phosphate <=> L-Tryptophan + D-Glyceraldehyde 3-phosphate + H2O (R02722, EC 4.2.1.20). Catalysed by tryptophan synthase alpha chain: trpA (PFJ30894_02025); tryptophan synthase beta chain: trpB_2 (PFJ30894_02026); tryptophan synthase beta chain: trpB_1 (PFJ30894_00016).

Glycolysis, core module involving three-carbon compounds (module M00002, complete in this genome)
Step 1: Glycerone phosphate <=> D-Glyceraldehyde 3-phosphate. D-Glyceraldehyde 3-phosphate <=> Glycerone phosphate (R01015, EC 5.3.1.1). Catalysed by triosephosphate isomerase (TIM): pgk_tpi (PFJ30894_01996).
Step 2: D-Glyceraldehyde 3-phosphate <=> 3-Phospho-D-glyceroyl phosphate. D-Glyceraldehyde 3-phosphate + Orthophosphate + NAD+ <=> 3-Phospho-D-glyceroyl phosphate + NADH + H+ (R01061, EC 1.2.1.12). Catalysed by glyceraldehyde 3-phosphate dehydrogenase (phosphorylating): gap (PFJ30894_01997).
Step 3: 3-Phospho-D-glyceroyl phosphate <=> 3-Phospho-D-glycerate. ATP + 3-Phospho-D-glycerate <=> ADP + 3-Phospho-D-glyceroyl phosphate (R01512, EC 2.7.2.3). Catalysed by phosphoglycerate kinase: pgk_tpi.
Step 4: 3-Phospho-D-glycerate <=> 2-Phospho-D-glycerate. 2-Phospho-D-glycerate <=> 3-Phospho-D-glycerate (R01518, EC 5.4.2.12). Catalysed by 2,3-bisphosphoglycerate-independent phosphoglycerate mutase: gpmI (PFJ30894_01995); 2,3-bisphosphoglycerate-independent phosphoglycerate mutase: PFJ30894_01751.
Step 5: 2-Phospho-D-glycerate <=> Phosphoenolpyruvate. 2-Phospho-D-glycerate <=> Phosphoenolpyruvate + H2O (R00658, EC 4.2.1.11). Catalysed by enolase 1/2/3: eno (PFJ30894_01994).
Step 6: Phosphoenolpyruvate => Pyruvate. ATP + Pyruvate <=> ADP + Phosphoenolpyruvate (R00200, EC 2.7.1.40). Catalysed by pyruvate kinase: pyk (PFJ30894_01374).

Threonine biosynthesis, aspartate => homoserine => threonine (module M00018, complete in this genome)
Step 1: L-Aspartate => 4-Phospho-L-aspartate. Reaction R00480 (lysC_1, lysC_2), as in step 1 of module M00527.
Step 2: 4-Phospho-L-aspartate => L-Aspartate 4-semialdehyde. Reaction R02291 (asd), as in step 2 of module M00527.
Step 3: L-Aspartate 4-semialdehyde => L-Homoserine. L-Homoserine + NAD+ <=> L-Aspartate 4-semialdehyde + NADH + H+ (R01773, EC 1.1.1.3). Catalysed by homoserine dehydrogenase: hom (PFJ30894_01648). Alternatively: L-Homoserine + NADP+ <=> L-Aspartate 4-semialdehyde + NADPH + H+ (R01775, EC 1.1.1.3). Catalysed by homoserine dehydrogenase: hom.
Step 4: L-Homoserine => O-Phospho-L-homoserine. ATP + L-Homoserine <=> ADP + O-Phospho-L-homoserine (R01771, EC 2.7.1.39). Catalysed by homoserine kinase: thrB (PFJ30894_01649).
Step 5: O-Phospho-L-homoserine => L-Threonine. O-Phospho-L-homoserine + H2O <=> L-Threonine + Orthophosphate (R01466, EC 4.2.3.1). Catalysed by threonine synthase: thrC (PFJ30894_01822).

Ornithine biosynthesis, glutamate => ornithine (module M00028, complete in this genome)
Step 1: L-Glutamate => N-Acetyl-L-glutamate. Acetyl-CoA + L-Glutamate <=> CoA + N-Acetyl-L-glutamate (R00259, EC 2.3.1.1). Catalysed by amino-acid N-acetyltransferase: argA (PFJ30894_01180); glutamate N-acetyltransferase / amino-acid N-acetyltransferase: argJ (PFJ30894_02125).
Step 2: N-Acetyl-L-glutamate => N-Acetyl-L-glutamate 5-phosphate. ATP + N-Acetyl-L-glutamate <=> ADP + N-Acetyl-L-glutamate 5-phosphate (R02649, EC 2.7.2.8). Catalysed by acetylglutamate kinase: argB (PFJ30894_02124).
Step 3: N-Acetyl-L-glutamate 5-phosphate => N-Acetyl-L-glutamate 5-semialdehyde. N-Acetyl-L-glutamate 5-semialdehyde + Orthophosphate + NADP+ <=> N-Acetyl-L-glutamate 5-phosphate + NADPH + H+ (R03443, EC 1.2.1.38). Catalysed by N-acetyl-gamma-glutamyl-phosphate reductase: argC (PFJ30894_02126).
Step 4: N-Acetyl-L-glutamate 5-semialdehyde => N-Acetylornithine. N-Acetylornithine + 2-Oxoglutarate <=> N-Acetyl-L-glutamate 5-semialdehyde + L-Glutamate (R02283, EC 2.6.1.11). Catalysed by acetylornithine/N-succinyldiaminopimelate aminotransferase: argD (PFJ30894_02123).
Step 5: N-Acetylornithine => L-Ornithine. N-Acetylornithine + L-Glutamate <=> L-Ornithine + N-Acetyl-L-glutamate (R02282, EC 2.3.1.35). Catalysed by glutamate N-acetyltransferase / amino-acid N-acetyltransferase: argJ.

Pentose phosphate pathway, non-oxidative phase, fructose-6P => ribose-5P (module M00007, complete in this genome)
Step 1: D-Fructose 6-phosphate + D-Glyceraldehyde 3-phosphate <=> D-Erythrose 4-phosphate + D-Xylulose 5-phosphate (R01067, EC 2.2.1.1). Catalysed by transketolase: tkt_1 (PFJ30894_01487), tkt_2 (PFJ30894_01734), dxs_2 (PFJ30894_01735).
Step 2: D-Erythrose 4-phosphate + D-Fructose 6-phosphate <=> Sedoheptulose 7-phosphate + D-Glyceraldehyde 3-phosphate. Sedoheptulose 7-phosphate + D-Glyceraldehyde 3-phosphate <=> D-Erythrose 4-phosphate + D-Fructose 6-phosphate (R08575, EC 2.2.1.2). Catalysed by transaldolase: tal (PFJ30894_02069).
Step 3: Sedoheptulose 7-phosphate + D-Glyceraldehyde 3-phosphate <=> D-Ribose 5-phosphate + D-Xylulose 5-phosphate (R01641, EC 2.2.1.1). Catalysed by transketolase: tkt_1, tkt_2, dxs_2.
Step 4: D-Xylulose 5-phosphate <=> D-Ribulose 5-phosphate. D-Ribulose 5-phosphate <=> D-Xylulose 5-phosphate (R01529, EC 5.1.3.1). Catalysed by ribulose-phosphate 3-epimerase: rpe (PFJ30894_01595).
Step 5: D-Ribulose 5-phosphate <=> D-Ribose 5-phosphate. D-Ribose 5-phosphate <=> D-Ribulose 5-phosphate (R01056, EC 5.3.1.6). Catalysed by ribose 5-phosphate isomerase B: rpiB (PFJ30894_00809).

Phenylalanine biosynthesis, chorismate => phenylpyruvate => phenylalanine (module M00024, complete in this genome)
Step 1: Chorismate <=> Prephenate (R01715, EC 5.4.99.5). Catalysed by chorismate mutase: PFJ30894_01647; chorismate mutase / prephenate dehydratase: pheA (PFJ30894_00976).
Step 2: Prephenate => Phenylpyruvate. Prephenate <=> Phenylpyruvate + H2O + CO2 (R01373, EC 4.2.1.51, 4.2.1.91). Catalysed by cyclohexadienyl dehydratase: pheC (PFJ30894_02033); chorismate mutase / prephenate dehydratase: pheA.
Step 3: Phenylpyruvate => L-Phenylalanine. L-Phenylalanine + 2-Oxoglutarate <=> Phenylpyruvate + L-Glutamate (R00694, EC 2.6.1.1, 2.6.1.57, 2.6.1.9). Catalysed by aspartate aminotransferase: aspC_1 (PFJ30894_01276), PFJ30894_01510; histidinol-phosphate aminotransferase: hisC2; aromatic-amino-acid transaminase: aspC_2 (PFJ30894_01839).

Tyrosine biosynthesis, chorismate => HPP => tyrosine (module M00025, complete in this genome)
Step 1: Chorismate => Prephenate. Reaction R01715 (PFJ30894_01647, pheA), as in step 1 of module M00024.
Step 2: Prephenate => 3-(4-Hydroxyphenyl)pyruvate. Prephenate + NAD+ <=> 3-(4-Hydroxyphenyl)pyruvate + CO2 + NADH + H+ (R01728, EC 1.3.1.12). Catalysed by prephenate dehydrogenase: tyrA (PFJ30894_00972).
Step 3: 3-(4-Hydroxyphenyl)pyruvate => L-Tyrosine. L-Tyrosine + 2-Oxoglutarate <=> 3-(4-Hydroxyphenyl)pyruvate + L-Glutamate (R00734, EC 2.6.1.1, 2.6.1.57, 2.6.1.9). Catalysed by aspartate aminotransferase: aspC_1, PFJ30894_01510; histidinol-phosphate aminotransferase: hisC2; aromatic-amino-acid transaminase: aspC_2.

Proline biosynthesis, glutamate => proline (module M00015, complete in this genome)
Step 1: L-Glutamate => L-Glutamyl 5-phosphate. ATP + L-Glutamate <=> ADP + L-Glutamyl 5-phosphate (R00239, EC 2.7.2.11). Catalysed by glutamate 5-kinase: proB (PFJ30894_00950).
Step 2: L-Glutamyl 5-phosphate => L-Glutamate 5-semialdehyde. L-Glutamate 5-semialdehyde + Orthophosphate + NADP+ <=> L-Glutamyl 5-phosphate + NADPH + H+ (R03313, EC 1.2.1.41). Catalysed by glutamate-5-semialdehyde dehydrogenase: proA_1 (PFJ30894_00951).
Step 3: L-Glutamate 5-semialdehyde => (S)-1-Pyrroline-5-carboxylate. L-Glutamate 5-semialdehyde <=> (S)-1-Pyrroline-5-carboxylate + H2O (R03314). Non-enzymatic.
Step 4: (S)-1-Pyrroline-5-carboxylate => L-Proline. L-Proline + NADP+ <=> (S)-1-Pyrroline-5-carboxylate + NADPH + H+ (R01251, EC 1.5.1.2). Catalysed by pyrroline-5-carboxylate reductase: proC (PFJ30894_01422).

Arginine biosynthesis, ornithine => arginine (module M00844, complete in this genome)
Step 1: Carbamoyl phosphate + L-Ornithine => L-Citrulline. Carbamoyl phosphate + L-Ornithine <=> Orthophosphate + L-Citrulline (R01398, EC 2.1.3.3). Catalysed by ornithine carbamoyltransferase: argF (PFJ30894_02122).
Step 2: L-Citrulline + L-Aspartate => N-(L-Arginino)succinate. ATP + L-Citrulline + L-Aspartate <=> AMP + Diphosphate + N-(L-Arginino)succinate (R01954, EC 6.3.4.5). Catalysed by argininosuccinate synthase: argG (PFJ30894_02121).
Step 3: N-(L-Arginino)succinate => L-Arginine + Fumarate. N-(L-Arginino)succinate <=> Fumarate + L-Arginine (R01086, EC 4.3.2.1). Catalysed by argininosuccinate lyase: argH1 (PFJ30894_02120).

Cysteine biosynthesis, serine => cysteine (module M00021, complete in this genome)
Step 1: L-Serine => O-Acetyl-L-serine. L-Serine + Acetyl-CoA <=> O-Acetyl-L-serine + CoA (R00586, EC 2.3.1.30). Catalysed by serine O-acetyltransferase: cysE (PFJ30894_00014).
Step 2: O-Acetyl-L-serine + Hydrogen sulfide => L-Cysteine. O-Acetyl-L-serine + Hydrogen sulfide <=> L-Cysteine + Acetate (R00897, EC 2.5.1.47). Catalysed by cysteine synthase: cysK1 (PFJ30894_00345).

Valine/isoleucine biosynthesis, pyruvate => valine / 2-oxobutanoate => isoleucine (module M00019, partly present)
Step 1: Pyruvate => (S)-2-Acetolactate. (S)-2-Acetolactate + CO2 <=> 2 Pyruvate (R00226, EC 2.2.1.6). Catalysed by acetolactate synthase I/II/III large subunit: ilvB (PFJ30894_00410), ilvG (PFJ30894_00994); acetolactate synthase I/III small subunit: ilvH (PFJ30894_00989).
Step 2: (S)-2-Acetolactate <=> 3-Hydroxy-3-methyl-2-oxobutanoic acid (R05071, EC 1.1.1.86). Catalysed by ketol-acid reductoisomerase: ilvC (PFJ30894_00990).
Step 3: 3-Hydroxy-3-methyl-2-oxobutanoic acid => (R)-2,3-Dihydroxy-3-methylbutanoate. (R)-2,3-Dihydroxy-3-methylbutanoate + NADP+ <=> 3-Hydroxy-3-methyl-2-oxobutanoic acid + NADPH + H+ (R04440, EC 1.1.1.86). Catalysed by ketol-acid reductoisomerase: ilvC.
* Alternative to steps 2-3: (S)-2-Acetolactate => (R)-2,3-Dihydroxy-3-methylbutanoate. (R)-2,3-Dihydroxy-3-methylbutanoate + NADP+ <=> (S)-2-Acetolactate + NADPH + H+ (R04439, EC 1.1.1.86). Catalysed by ketol-acid reductoisomerase: ilvC.
Step 4: (R)-2,3-Dihydroxy-3-methylbutanoate => 3-Methyl-2-oxobutanoic acid. (R)-2,3-Dihydroxy-3-methylbutanoate <=> 3-Methyl-2-oxobutanoic acid + H2O (R04441, EC 4.2.1.9). Catalysed by dihydroxy-acid dehydratase: ilvD (PFJ30894_01352).
Step 5: 3-Methyl-2-oxobutanoic acid <=> L-Valine. Reaction R01214. No gene is listed for this step.
Step 6: New starting compound: 2-Oxobutanoate => (S)-2-Aceto-2-hydroxybutanoate. Pyruvate + 2-Oxobutanoate <=> (S)-2-Aceto-2-hydroxybutanoate + CO2 (R08648, EC 2.2.1.6). Catalysed by acetolactate synthase I/II/III large subunit: ilvB, ilvG; acetolactate synthase I/III small subunit: ilvH.
Step 7: (S)-2-Aceto-2-hydroxybutanoate <=> (R)-3-Hydroxy-3-methyl-2-oxopentanoate (R05069, EC 1.1.1.86). Catalysed by ketol-acid reductoisomerase: ilvC.
Step 8: (R)-3-Hydroxy-3-methyl-2-oxopentanoate => (R)-2,3-Dihydroxy-3-methylpentanoate. (R)-2,3-Dihydroxy-3-methylpentanoate + NADP+ <=> (R)-3-Hydroxy-3-methyl-2-oxopentanoate + NADPH + H+ (R05068, EC 1.1.1.86). Catalysed by ketol-acid reductoisomerase: ilvC.
Step 9: (R)-2,3-Dihydroxy-3-methylpentanoate => (S)-3-Methyl-2-oxopentanoic acid. (R)-2,3-Dihydroxy-3-methylpentanoate <=> (S)-3-Methyl-2-oxopentanoic acid + H2O (R05070, EC 4.2.1.9). Catalysed by dihydroxy-acid dehydratase: ilvD.
Step 10: (S)-3-Methyl-2-oxopentanoic acid <=> L-Isoleucine. Reaction R02199. No gene is listed for this step.

Shikimate pathway, phosphoenolpyruvate + erythrose-4P => chorismate (module M00022, partly present)
Step 1: Phosphoenolpyruvate + D-Erythrose 4-phosphate => 2-Dehydro-3-deoxy-D-arabino-heptonate 7-phosphate. Phosphoenolpyruvate + D-Erythrose 4-phosphate + H2O <=> 2-Dehydro-3-deoxy-D-arabino-heptonate 7-phosphate + Orthophosphate (R01826, EC 2.5.1.54). Catalysed by 3-deoxy-7-phosphoheptulonate synthase: aroF_1 (PFJ30894_00970), aroF_2 (PFJ30894_00971).
Step 2: 2-Dehydro-3-deoxy-D-arabino-heptonate 7-phosphate => 3-Dehydroquinate. 2-Dehydro-3-deoxy-D-arabino-heptonate 7-phosphate <=> 3-Dehydroquinate + Orthophosphate (R03083, EC 4.2.3.4). Catalysed by 3-dehydroquinate synthase: aroB (PFJ30894_00973).
Step 3: 3-Dehydroquinate => 3-Dehydroshikimate. 3-Dehydroquinate <=> 3-Dehydroshikimate + H2O (R03084, EC 4.2.1.10). Catalysed by 3-dehydroquinate dehydratase II: yqhS (PFJ30894_00979).
Step 4: 3-Dehydroshikimate => Shikimate. Reaction R02413. No gene is listed for this step.
Step 5: Shikimate => Shikimate 3-phosphate. ATP + Shikimate <=> ADP + Shikimate 3-phosphate (R02412, EC 2.7.1.71). Catalysed by shikimate kinase: aroK (PFJ30894_00978).
Step 6: Shikimate 3-phosphate => 5-O-(1-Carboxyvinyl)-3-phosphoshikimate. Phosphoenolpyruvate + Shikimate 3-phosphate <=> Orthophosphate + 5-O-(1-Carboxyvinyl)-3-phosphoshikimate (R03460, EC 2.5.1.19). Catalysed by 3-phosphoshikimate 1-carboxyvinyltransferase: aroA (PFJ30894_00974).
Step 7: 5-O-(1-Carboxyvinyl)-3-phosphoshikimate => Chorismate. 5-O-(1-Carboxyvinyl)-3-phosphoshikimate <=> Chorismate + Orthophosphate (R01714, EC 4.2.3.5). Catalysed by chorismate synthase: aroC (PFJ30894_00975).

Isoleucine biosynthesis, pyruvate => 2-oxobutanoate (module M00535, partly present)
Step 1: Pyruvate => (R)-2-Methylmalate. Reaction R07399. No gene is listed for this step.
Step 2: (R)-2-Methylmalate => 2-Methylmaleate. (R)-2-Methylmalate <=> 2-Methylmaleate + H2O (R03896, EC 4.2.1.35). Catalysed by 3-isopropylmalate/(R)-2-methylmalate dehydratase large subunit: dmdA_1 (PFJ30894_00991), dmdA_2 (PFJ30894_01308); 3-isopropylmalate/(R)-2-methylmalate dehydratase small subunit: DmdB_1 (PFJ30894_00992), DmdB_2 (PFJ30894_01309).
Step 3: 2-Methylmaleate => D-erythro-3-Methylmalate. 2-Methylmaleate + H2O <=> D-erythro-3-Methylmalate (R03898, EC 4.2.1.35). Catalysed by 3-isopropylmalate/(R)-2-methylmalate dehydratase large subunit: dmdA_1, dmdA_2; 3-isopropylmalate/(R)-2-methylmalate dehydratase small subunit: DmdB_1, DmdB_2.
Step 4: D-erythro-3-Methylmalate => 2-Oxobutanoate. 2-Oxobutanoate + CO2 + NADH + H+ <=> D-erythro-3-Methylmalate + NAD+ (R00994, EC 1.1.1.85). Catalysed by 3-isopropylmalate dehydrogenase: leuB (PFJ30894_00993).

Serine biosynthesis, glycerate-3P => serine (module M00020, partly present)
Step 1: 3-Phospho-D-glycerate <=> 3-Phosphonooxypyruvate. 3-Phospho-D-glycerate + NAD+ <=> 3-Phosphonooxypyruvate + NADH + H+ (R01513, EC 1.1.1.95). Catalysed by D-3-phosphoglycerate dehydrogenase / 2-oxoglutarate reductase: serA (PFJ30894_00986).
Step 2: 3-Phosphonooxypyruvate <=> O-Phospho-L-serine. O-Phospho-L-serine + 2-Oxoglutarate <=> 3-Phosphonooxypyruvate + L-Glutamate (R04173, EC 2.6.1.52). Catalysed by phosphoserine aminotransferase: serC (PFJ30894_02192).
Step 3: O-Phospho-L-serine => L-Serine. Reaction R00582. No gene is listed for this step.

Formaldehyde assimilation, ribulose monophosphate pathway (module M00345, partly present)
Step 1: D-Ribulose 5-phosphate + Formaldehyde <=> D-arabino-Hex-3-ulose 6-phosphate. Reaction R05338. No gene is listed for this step.
Step 2: D-arabino-Hex-3-ulose 6-phosphate <=> D-Fructose 6-phosphate. Reaction R05339. No gene is listed for this step.
Step 3: D-Fructose 6-phosphate <=> D-Fructose 1,6-bisphosphate. ATP + D-Fructose 6-phosphate <=> ADP + D-Fructose 1,6-bisphosphate (R00756, EC 2.7.1.11). Catalysed by ATP-dependent phosphofructokinase / diphosphate-dependent phosphofructokinase: pfkA1 (PFJ30894_01038).
Step 4: D-Fructose 1,6-bisphosphate <=> D-Glyceraldehyde 3-phosphate. D-Fructose 1,6-bisphosphate <=> Glycerone phosphate + D-Glyceraldehyde 3-phosphate (R01068, EC 4.1.2.13). Catalysed by fructose-bisphosphate aldolase, class II: fba (PFJ30894_01796).

Further reactions
* N-Succinyl-2-L-amino-6-oxoheptanedioate => N-Succinyl-LL-2,6-diaminoheptanedioate. N-Succinyl-LL-2,6-diaminoheptanedioate + 2-Oxoglutarate <=> N-Succinyl-2-L-amino-6-oxoheptanedioate + L-Glutamate (R04475, EC 2.6.1.17). Catalysed by acetylornithine/N-succinyldiaminopimelate aminotransferase: argD.
* L-Homocysteine => L-Methionine. 5-Methyltetrahydrofolate + L-Homocysteine <=> Tetrahydrofolate + L-Methionine (R00946, EC 2.1.1.13). Catalysed by 5-methyltetrahydrofolate--homocysteine methyltransferase: metH (PFJ30894_02328).
* L-Threonine => 2-Oxobutanoate. L-Threonine <=> 2-Oxobutanoate + Ammonia (R00996, EC 4.3.1.19). Catalysed by threonine dehydratase: tdcB (PFJ30894_00798).
* L-Methionine => S-Adenosyl-L-methionine. Orthophosphate + Diphosphate + S-Adenosyl-L-methionine <=> ATP + L-Methionine + H2O (R00177, EC 2.5.1.6). Catalysed by S-adenosylmethionine synthetase: metK (PFJ30894_01585).
* Prephenate => L-Arogenate. Oxaloacetate + L-Arogenate <=> L-Aspartate + Prephenate (R01731, EC 2.6.1.57). Catalysed by aromatic-amino-acid transaminase: aspC_2.
* L-Arogenate => L-Phenylalanine. L-Arogenate <=> L-Phenylalanine + H2O + CO2 (R00691, EC 4.2.1.51, 4.2.1.91). Catalysed by cyclohexadienyl dehydratase: pheC; chorismate mutase / prephenate dehydratase: pheA.
* D-Ribose 5-phosphate => 5-Phospho-alpha-D-ribose 1-diphosphate. ATP + D-Ribose 5-phosphate <=> AMP + 5-Phospho-alpha-D-ribose 1-diphosphate (R01049, EC 2.7.6.1). Catalysed by ribose-phosphate pyrophosphokinase: prs (PFJ30894_00800).
* Pyruvate => Oxaloacetate. ATP + Pyruvate + HCO3- <=> ADP + Orthophosphate + Oxaloacetate (R00344, EC 6.4.1.1). Catalysed by pyruvate carboxylase: cfiB (PFJ30894_00786).
* 3-Methyl-2-oxobutanoic acid => alpha-Isopropylmalate. alpha-Isopropylmalate + CoA <=> Acetyl-CoA + 3-Methyl-2-oxobutanoic acid + H2O (R01213, EC 2.3.3.13). Catalysed by 2-isopropylmalate synthase: leuA (PFJ30894_01116).
* alpha-Isopropylmalate => (2R,3S)-3-Isopropylmalate. (2R,3S)-3-Isopropylmalate <=> alpha-Isopropylmalate (R10170, EC 4.2.1.33). Catalysed by 3-isopropylmalate/(R)-2-methylmalate dehydratase large subunit: dmdA_1, dmdA_2; 3-isopropylmalate/(R)-2-methylmalate dehydratase small subunit: DmdB_1, DmdB_2.
* (2R,3S)-3-Isopropylmalate => 4-Methyl-2-oxopentanoate. (2R,3S)-3-Isopropylmalate + NAD+ <=> 4-Methyl-2-oxopentanoate + CO2 + NADH + H+ (R10052, EC 1.1.1.85). Catalysed by 3-isopropylmalate dehydrogenase: leuB.
* L-Aspartate <=> Oxaloacetate. L-Aspartate + 2-Oxoglutarate <=> Oxaloacetate + L-Glutamate (R00355, EC 2.6.1.1). Catalysed by aspartate aminotransferase: aspC_1, PFJ30894_01510.
* L-Glutamate => L-Glutamine. ATP + L-Glutamate + Ammonia <=> ADP + Orthophosphate + L-Glutamine (R00253, EC 6.3.1.2). Catalysed by glutamine synthetase: glnA_1 (PFJ30894_00577), glnA_2 (PFJ30894_01142).
* L-Glutamine => L-Glutamate. 2 L-Glutamate + NADP+ <=> L-Glutamine + 2-Oxoglutarate + NADPH + H+ (R00114, EC 1.4.1.13). Catalysed by glutamate synthase (NADPH) large chain: gltB_2 (PFJ30894_02215); glutamate synthase (NADPH) small chain: gltD_1 (PFJ30894_00015), gltB_1 (PFJ30894_00788), gltD_2 (PFJ30894_01666), gltB_3 (PFJ30894_02216).
* L-Threonine <=> Glycine. L-Threonine <=> Glycine + Acetaldehyde (R00751, EC 4.1.2.48). Catalysed by threonine aldolase: ltaE (PFJ30894_00215).
* Glycine <=> L-Serine. 5,10-Methylenetetrahydrofolate + Glycine + H2O <=> Tetrahydrofolate + L-Serine (R00945, EC 2.1.2.1). Catalysed by glycine hydroxymethyltransferase: glyA (PFJ30894_00811).
* L-Serine => Pyruvate. L-Serine <=> Pyruvate + Ammonia (R00220, EC 4.3.1.17, 4.3.1.19). Catalysed by L-serine dehydratase: sdhA (PFJ30894_00107), sdhB (PFJ30894_00108); threonine dehydratase: tdcB.
* (S)-1-Pyrroline-5-carboxylate => L-Proline. L-Proline + NAD+ <=> (S)-1-Pyrroline-5-carboxylate + NADH + H+ (R01248, EC 1.5.1.2). Catalysed by pyrroline-5-carboxylate reductase: proC.
* O-Phospho-L-serine => L-Cysteine. O-Phospho-L-serine + Hydrogen sulfide <=> L-Cysteine + Orthophosphate (R07274, EC 2.5.1.47). Catalysed by cysteine synthase: cysK1.
* L-Histidinol => L-Histidine. L-Histidinol + 2 NAD+ + H2O <=> L-Histidine + 2 NADH + 2 H+ (R01158, EC 1.1.1.23). Catalysed by histidinol dehydrogenase: hisD.

Modules complete in this genome
* Lysine biosynthesis, DAP aminotransferase pathway, aspartate => lysine (M00527)
* Cysteine biosynthesis, serine => cysteine (M00021)
* Tryptophan biosynthesis, chorismate => tryptophan (M00023)
* Phenylalanine biosynthesis, chorismate => phenylpyruvate => phenylalanine (M00024)
* Tyrosine biosynthesis, chorismate => HPP => tyrosine (M00025)
* Histidine biosynthesis, PRPP => histidine (M00026)
* Ornithine biosynthesis, glutamate => ornithine (M00028)
* Glycolysis, core module involving three-carbon compounds (M00002)
* PRPP biosynthesis, ribose-5P => PRPP (M00005)
* Pentose phosphate pathway, non-oxidative phase, fructose-6P => ribose-5P (M00007)
* Proline biosynthesis, glutamate => proline (M00015)
* Threonine biosynthesis, aspartate => homoserine => threonine (M00018)
* Leucine biosynthesis, 2-oxoisovalerate => 2-oxoisocaproate (M00432)
* Arginine biosynthesis, ornithine => arginine (M00844)
